One subsystem of MM130.1 (migp11/consistency-analysis), a genome-scale metabolic model of an organism or community that the file does not name: 5 reactions and 1 gene.

1. rxn05126, EC 1.2.1.-
   gamma-glutamyl-gamma-butyraldehyde + H2O + NAD ⇌ NADH + gamma-Glutamyl-GABA + 2 H+  (cytosol)
   Genes: GENE

2. gamma-glutamyl-gamma aminobutyric acid dehydrogenase, EC 1.2.1.-
   NADP + gamma-glutamyl-gamma-butyraldehyde + H2O ⇌ gamma-Glutamyl-GABA + NADPH + 2 H+  (cytosol)
   Genes: GENE

3. L-Glutamate 1-carboxy-lyase, EC 4.1.1.15
   H+ + DL-Glutaminic acid → GABA + CO2  (cytosol)
   Genes: GENE

4. 4-Aminobutanoate:2-oxoglutarate aminotransferase, EC 2.6.1.19
   2-Oxoglutarate + GABA ⇌ 4-Oxobutanoate + DL-Glutaminic acid  (cytosol)
   Genes: GENE

5. Succinate-semialdehyde:NADP+ oxidoreductase, EC 1.2.1.16
   NADP + 4-Oxobutanoate + H2O ⇌ Succinate + NADPH + 2 H+  (cytosol)
   Genes: GENE

Subsystem: Gamma-aminobutyrate (GABA) shunt